K.pneumoniae_KPPR1 (kelwyres/Bactabolize): Biomass and maintenance functions
Organism: Klebsiella pneumoniae
3 reactions and 1 gene.
The model file names no subsystems; reactions are grouped by the subsystem or pathway that their identifiers have in BiGG, VMH, KEGG or MetaCyc, so a group may be only a fragment of its pathway.

- ATP C10H12N5O13P3 + H2O -> ADP C10H12N5O10P2 + H+ + Phosphate in the cytosol. ATP maintenance requirement (EC 3.6.1.15, 3.6.1.3, 3.6.1.5), no gene assigned.
- ATP C10H12N5O13P3 + H2O -> ADP C10H12N5O10P2 + H+ + Phosphate in the cytosol. Nucleoside-triphosphatase (ATP) (EC 3.6.1.15, 3.6.1.3, 3.6.1.5), encoded by yjeQ.
- 0.007 ADP-L-glycero-D-manno-heptose [cytosol] + 0.621 L-Alanine [cytosol] + 0.306 L-Arginine [cytosol] + 0.204 L-Asparagine [cytosol] + 0.31 L-Aspartate [cytosol] + 71.785 ATP C10H12N5O13P3 [cytosol] + 0.0013 Cardiolipin (tetrahexadecanoyl, n-C16:0) [periplasm] + 0.0004 Cardiolipin (tetrahexadec-9-enoyl, n-C16:1) [periplasm] + 0.0002 Cardiolipin (tetraoctadec-11-enoyl, n-C18:1) [periplasm] + 0.117 CTP C9H12N3O14P3 [cytosol] + 0.078 L-Cysteine [cytosol] + 0.017 DATP C10H12N5O12P3 [cytosol] + 0.022 DCTP C9H12N3O13P3 [cytosol] + 0.022 DGTP C10H12N5O13P3 [cytosol] + 0.142 DTDP-L-rhamnose [cytosol] + 0.017 DTTP C10H13N2O14P3 [cytosol] + 0.011 D-Glucosamine 6-phosphate [cytosol] + 0.251 L-Glutamine [cytosol] + 0.304 L-Glutamate [cytosol] + 0.539 Glycine [cytosol] + 0.124 GTP C10H12N5O14P3 [cytosol] + 66.5191 H2O [cytosol] + 0.089 L-Histidine [cytosol] + 0.199 L-Isoleucine [cytosol] + 0.005 3-Deoxy-D-manno-2-octulosonate [cytosol] + 0.383 L-Leucine [cytosol] + 0.0204 2,3,2'3'-Tetrakis(beta-hydroxymyristoyl)-D-glucosaminyl-1,6-beta-D-glucosamine 1,4'-bisphosphate [cytosol] + 0.239 L-Lysine [cytosol] + 0.053 D-Mannose 1-phosphate [cytosol] + 0.095 L-Methionine [cytosol] + 0.011 Two disacharide linked murein units, pentapeptide crosslinked tetrapeptide (A2pm->D-ala) (middle of chain) [periplasm] + 0.01148 Phosphatidylethanolamine (dihexadecanoyl, n-C16:0) [cytosol] + 0.02952 Phosphatidylethanolamine (dihexadecanoyl, n-C16:0) [periplasm] + 0.00364 Phosphatidylethanolamine (dihexadec-9enoyl, n-C16:1) [cytosol] + 0.00936 Phosphatidylethanolamine (dihexadec-9enoyl, n-C16:1) [periplasm] + 0.00224 Phosphatidylethanolamine (dioctadec-11-enoyl, n-C18:1) [cytosol] + 0.00576 Phosphatidylethanolamine (dioctadec-11-enoyl, n-C18:1) [periplasm] + 0.001185 Phosphatidylglycerol (dihexadecanoyl, n-C16:0) [cytosol] + 0.001015 Phosphatidylglycerol (dihexadecanoyl, n-C16:0) [periplasm] + 0.000377 Phosphatidylglycerol (dihexadec-9-enoyl, n-C16:1) [cytosol] + 0.000323 Phosphatidylglycerol (dihexadec-9-enoyl, n-C16:1) [periplasm] + 0.000215 Phosphatidylglycerol (dioctadec-11-enoyl, n-C18:1) [cytosol] + 0.000185 Phosphatidylglycerol (dioctadec-11-enoyl, n-C18:1) [periplasm] + 0.211 L-Phenylalanine [cytosol] + 0.191 L-Proline [cytosol] + 0.444 L-Serine [cytosol] + 0.265 L-Threonine [cytosol] + 0.066 L-Tryptophan [cytosol] + 0.0408 Tetradecanoate (n-C14:0) [cytosol] + 0.066 L-Tyrosine [cytosol] + 0.003 UDPglucose [cytosol] + 0.076 UDPgalactose [cytosol] + 0.001 UDPgalacturonate [cytosol] + 0.107 UTP C9H11N2O15P3 [cytosol] + 0.319 L-Valine [cytosol] -> 71.7 ADP C10H12N5O10P2 [cytosol] + 71.7 H+ [cytosol] + 71.7 Phosphate [cytosol] + 0.51169 Diphosphate [cytosol]. Biomass, no gene assigned.